Model Exported from COBRA Toolbox (emilpaulitz/PCM): MetaCyc:D-galactose degradation I (Leloir pathway)
Organism: an organism or community that the file does not name
10 reactions and 2 genes.

1. Phosphoglucomutase (PGM_h), EC 5.4.2.2
   beta-D-glucose 6-phosphate + 0.0396001 prot_G01414 => Glucose 1-phosphate  (chloroplast)
   Genes: ATAre_2_5G50170
   KEGG R08639; MetaNetX MNXR145962

2. Phosphoglucomutase (reversible) (PGM_h_REV), EC 5.4.2.2
   Glucose 1-phosphate + 0.116747 prot_G01414 => beta-D-glucose 6-phosphate  (chloroplast)
   Genes: ATAre_2_5G50170
   KEGG R08639; MetaNetX MNXR145962

3. UDP-glucose:alpha-D-galactose-1-phosphate uridylyltransferase (reversible) (R00955_REV), EC 2.7.7.12
   UDP-alpha-D-galactose + 2 H+, proton + Glucose 1-phosphate + 0.448082 prot_standard => UDP-Glucose + alpha-D-Galactose 1-phosphate  (chloroplast)
   Rhea 13989, 13990; KEGG R00955; MetaNetX MNXR152269
   Note: Evidence and GPR from Uniprot or BRENDA

4. UDP-glucose:alpha-D-galactose-1-phosphate uridylyltransferase (R00955), EC 2.7.7.12
   UDP-Glucose + alpha-D-Galactose 1-phosphate + 0.448082 prot_standard => UDP-alpha-D-galactose + 2 H+, proton + Glucose 1-phosphate  (chloroplast)
   Rhea 13989, 13990; KEGG R00955; MetaNetX MNXR152269
   Note: Evidence and GPR from Uniprot or BRENDA

5. UDPG epimerase (reversible) (UGE_h_REV), EC 5.1.3.2
   UDP-alpha-D-galactose + 0.188198 prot_G00433 => UDP-Glucose  (chloroplast)
   Genes: ATAre_2_2G37860
   Rhea 22168, 22169; KEGG R00291; MetaNetX MNXR152254

6. UDPG epimerase (UGE_h), EC 5.1.3.2
   UDP-Glucose + 0.188198 prot_G00433 => UDP-alpha-D-galactose  (chloroplast)
   Genes: ATAre_2_2G37860
   Rhea 22168, 22169; KEGG R00291; MetaNetX MNXR152254

7. ATP:alpha-D-galactose 1-phosphotransferase (R01092), EC 2.7.1.6
   Adenosine 5-triphosphate + H+, proton + alpha-D-Galactose + 0.448082 prot_standard => Adenosine 5-diphosphate + alpha-D-Galactose 1-phosphate  (chloroplast)
   Rhea 13553, 13554; KEGG R01092; MetaNetX MNXR198785
   Note: Evidence and GPR from Uniprot or BRENDA

8. ATP:alpha-D-galactose 1-phosphotransferase (reversible) (R01092_REV), EC 2.7.1.6
   Adenosine 5-diphosphate + alpha-D-Galactose 1-phosphate + 0.448082 prot_standard => Adenosine 5-triphosphate + H+, proton + alpha-D-Galactose  (chloroplast)
   Rhea 13553, 13554; KEGG R01092; MetaNetX MNXR198785
   Note: Evidence and GPR from Uniprot or BRENDA

9. alpha-D-glucose 1,6-phosphomutase (R08639), EC 5.4.2.2
   2 H+, proton + Glucose 1-phosphate + 0.116747 prot_G01414 => D-Glucose 6-phosphate  (chloroplast)
   Genes: ATAre_2_5G50170
   KEGG R08639; MetaNetX MNXR145962

10. alpha-D-glucose 1,6-phosphomutase (reversible) (R08639_REV), EC 5.4.2.2
   D-Glucose 6-phosphate + 0.0396001 prot_G01414 => 2 H+, proton + Glucose 1-phosphate  (chloroplast)
   Genes: ATAre_2_5G50170
   KEGG R08639; MetaNetX MNXR145962